Psychrobacter_sp_S10_bc08_testmultiplegenomes (TheMEMOLab/SalmonMicrobialGenomeAtlas_SMGA): Nucleotide salvage pathway
Organism: an organism or community that the file does not name
4 reactions and 3 genes.

- Adenine + 5-Phospho-alpha-D-ribose 1-diphosphate => AMP + Diphosphate in the cytosol. Adenine Phosphoribosyltransferase (EC 2.4.2.7, 2.4.2.8), encoded by Psychrobacter_sp._S10_bc08__testmultiplegenomes.RAST.CDS.2459.
- Guanine + 5-Phospho-alpha-D-ribose 1-diphosphate => GMP + Diphosphate in the cytosol. Guanine Phosphoribosyltransferase (EC 2.4.2.22, 2.4.2.7, 2.4.2.8), encoded by Psychrobacter_sp._S10_bc08__testmultiplegenomes.RAST.CDS.2283.
- Hypoxanthine + 5-Phospho-alpha-D-ribose 1-diphosphate => IMP + Diphosphate in the cytosol. Hypoxanthine Phosphoribosyltransferase (Hypoxanthine) (EC 2.4.2.8), encoded by Psychrobacter_sp._S10_bc08__testmultiplegenomes.RAST.CDS.2283.
- 5-Phospho-alpha-D-ribose 1-diphosphate + uracil => Diphosphate + UMP in the cytosol. uracil phosphoribosyltransferase (EC 2.4.2.9), encoded by Psychrobacter_sp._S10_bc08__testmultiplegenomes.RAST.CDS.1045.

Genes: Psychrobacter_sp._S10_bc08__testmultiplegenomes.RAST.CDS.2459, Psychrobacter_sp._S10_bc08__testmultiplegenomes.RAST.CDS.2283, Psychrobacter_sp._S10_bc08__testmultiplegenomes.RAST.CDS.1045